output (mishakula-group/BioEMMA_article): L-glutamine biosynthesis III
Organism: an organism or community that the file does not name
19 reactions and 9 genes.

1. ATP:pyruvate,phosphate phosphotransferase (rxn00151_c0), EC 2.7.9.1
   Phosphate + Pyruvate + ATP → PPi + 2 H+ + AMP + Phosphoenolpyruvate  (cytosol)
   KEGG R00206; MetaNetX MNXR103107

2. phosphate:oxaloacetate carboxy-lyase (adding phosphate;phosphoenolpyruvate-forming) (rxn00251_c0), EC 4.1.1.31
   H2O + CO2 + Phosphoenolpyruvate → Phosphate + H+ + Oxaloacetate  (cytosol)
   Genes: GJPNBCKF_03256
   KEGG R00345; MetaNetX MNXR103096

3. acetyl-CoA:oxaloacetate C-acetyltransferase (thioester-hydrolysing) (rxn00256_c0), EC 2.3.3.3, 2.3.3.16, 2.3.3.1, 4.1.3.7
   H2O + Acetyl-CoA + Oxaloacetate → H+ + CoA + Citrate  (cytosol)
   Genes: GJPNBCKF_03352 or GJPNBCKF_03652
   KEGG R00351; MetaNetX MNXR96920

4. citrate hydroxymutase (rxn00973_c0), EC 4.2.1.3, 4.2.1.4
   Citrate ⇌ Isocitrate  (cytosol)
   Genes: GJPNBCKF_00632 and (GJPNBCKF_01613 or GJPNBCKF_02909)
   KEGG R01324; MetaNetX MNXR95384

5. Isocitrate:NADP+ oxidoreductase (decarboxylating) (rxn00198_c0), EC 1.1.1.42
   NADP + Isocitrate → CO2 + 2-Oxoglutarate + NADPH  (cytosol)
   Genes: GJPNBCKF_01412
   KEGG R00267; MetaNetX MNXR100781

6. L-Glutamate:ferredoxin oxidoreductase (transaminating) (rxn05760_c0), EC 1.4.7.1
   2 H+ + 2-Oxoglutarate + L-Glutamine + 2 Reducedferredoxin → 2 L-Glutamate + 2 Oxidizedferredoxin  (cytosol)
   Genes: GJPNBCKF_02019

7. Isocitrate:NAD+ oxidoreductase (decarboxylating) (rxn00505_c0), EC 1.1.1.87, 1.1.1.286
   NAD + Isocitrate → CO2 + NADH + 2-Oxoglutarate  (cytosol)
   Genes: GJPNBCKF_00189
   KEGG R00709; MetaNetX MNXR100782

8. Isocitrate:NADP+ oxidoreductase (decarboxylating) (rxn01387_c0), EC 1.1.1.42
   NADP + Isocitrate ⇌ H+ + NADPH + Oxalosuccinate  (cytosol)
   Genes: GJPNBCKF_01412
   KEGG R01899; MetaNetX MNXR105340

9. oxalosuccinate carboxy-lyase (2-oxoglutarate-forming) (rxn00199_c0), EC 1.1.1.42
   H+ + Oxalosuccinate → CO2 + 2-Oxoglutarate  (cytosol)
   Genes: GJPNBCKF_01412
   KEGG R00268; MetaNetX MNXR105305

10. Isocitrate:NADP+ oxidoreductase (rxn15278_c0), EC 1.1.1.42
   NADP + D-threo-Isocitric acid ⇌ H+ + NADPH + Oxalosuccinate  (cytosol)
   Genes: GJPNBCKF_01412

11. Isocitrate:NADP+ oxidoreductase (rxn15279_c0), EC 1.1.1.42
   NADP + D-erythro-Isocitric acid ⇌ H+ + NADPH + Oxalosuccinate  (cytosol)
   Genes: GJPNBCKF_01412

12. isocitrate hydro-lyase (cis-aconitate-forming) (rxn01388_c0), EC 4.2.1.3, 4.2.1.4
   Isocitrate ⇌ H2O + cis-Aconitate  (cytosol)
   Genes: GJPNBCKF_00632 and (GJPNBCKF_01613 or GJPNBCKF_02909)
   KEGG R01900; MetaNetX MNXR95387

13. citrate hydro-lyase (cis-aconitate-forming) (rxn00974_c0), EC 4.2.1.3, 4.2.1.4
   Citrate ⇌ H2O + cis-Aconitate  (cytosol)
   Genes: GJPNBCKF_00632 and (GJPNBCKF_01613 or GJPNBCKF_02909)
   KEGG R01325; MetaNetX MNXR95386

14. isocitrate hydro-lyase (cis-aconitate-forming) (rxn15280_c0), EC 4.2.1.3, 4.2.1.4
   D-threo-Isocitric acid ⇌ H2O + cis-Aconitate  (cytosol)
   Genes: GJPNBCKF_00632 and (GJPNBCKF_01613 or GJPNBCKF_02909)

15. isocitrate hydro-lyase (cis-aconitate-forming) (rxn15281_c0), EC 4.2.1.3, 4.2.1.4
   D-erythro-Isocitric acid ⇌ H2O + cis-Aconitate  (cytosol)
   Genes: GJPNBCKF_00632 and (GJPNBCKF_01613 or GJPNBCKF_02909)

16. citrate hydroxymutase (rxn15171_c0), EC 4.2.1.3, 4.2.1.4
   Citrate ⇌ D-threo-Isocitric acid  (cytosol)
   Genes: GJPNBCKF_00632 and (GJPNBCKF_01613 or GJPNBCKF_02909)

17. Isocitrate:NADP+ oxidoreductase (decarboxylating) (rxn15022_c0), EC 1.1.1.42
   NADP + D-threo-Isocitric acid → CO2 + 2-Oxoglutarate + NADPH  (cytosol)
   Genes: GJPNBCKF_01412

18. citrate hydroxymutase (rxn15172_c0), EC 4.2.1.3, 4.2.1.4
   Citrate ⇌ D-erythro-Isocitric acid  (cytosol)
   Genes: GJPNBCKF_00632 and (GJPNBCKF_01613 or GJPNBCKF_02909)

19. Isocitrate:NADP+ oxidoreductase (decarboxylating) (rxn15023_c0), EC 1.1.1.42
   NADP + D-erythro-Isocitric acid → CO2 + 2-Oxoglutarate + NADPH  (cytosol)
   Genes: GJPNBCKF_01412

Genes: GJPNBCKF_01412, GJPNBCKF_03256, GJPNBCKF_03352, GJPNBCKF_03652, GJPNBCKF_00189, GJPNBCKF_00632, GJPNBCKF_01613, GJPNBCKF_02909, GJPNBCKF_02019